KBase model GCF_000008725.1: Glycerophospholipid metabolism
Organism: Chlamydia trachomatis D/UW-3/CX
41 reactions and 8 genes.
The model file names no subsystems; reactions are grouped by the subsystem or pathway that their identifiers have in BiGG, VMH, KEGG or MetaCyc, so a group may be only a fragment of its pathway.

- NADP + Glycerol-3-phosphate ⇌ NADPH + H+ + Glycerone-phosphate in the cytosol. sn-Glycerol-3-phosphate:NADP+ 2-oxidoreductase (EC 1.1.1.94), encoded by gpdA [CT_714]. KEGG R00844.
- NAD + Glycerol-3-phosphate ⇌ NADH + H+ + Glycerone-phosphate in the cytosol. sn-Glycerol-3-phosphate:NAD+ 2-oxidoreductase (EC 1.1.1.8, 1.1.1.94), encoded by gpdA [CT_714]. KEGG R00842.
- H+ + Glycerol-3-phosphate + Octadecanoyl-ACP → ACP + 1-octadecanoyl-sn-glycerol 3-phosphate in the cytosol. glycerol-3-phosphate acyltransferase (C18:0) (EC 2.3.1.15), encoded by plsB [CT_807] or plsX [CT_811].
- 2 H+ + Octadecanoyl-ACP + 1-octadecanoyl-sn-glycerol 3-phosphate → ACP + 1,2-dioctadecanoyl-sn-glycerol 3-phosphate in the cytosol. 1-octadecanoyl-sn-glycerol 3-phosphate O-acyltransferase (n-C18:0) (EC 2.3.1.51), encoded by plsC [CT_453].
- CTP + 1,2-dioctadecanoyl-sn-glycerol 3-phosphate ⇌ PPi + H+ + CDP-1,2-dioctadecanoylglycerol in the cytosol. CDP-diacylglycerol synthetase (n-C18:0) (EC 2.7.7.41), encoded by cdsA [CT_451].
- L-Serine + CDP-1,2-dioctadecanoylglycerol → CMP + 2 H+ + phosphatidylserine dioctadecanoyl in the cytosol. Phosphatidylserine syntase (n-C18:0) (EC 2.7.8.8), encoded by pssA [CT_826].
- 2 H+ + phosphatidylserine dioctadecanoyl → CO2 + phosphatidylethanolamine dioctadecanoyl in the cytosol. Phosphatidylserine decarboxylase (n-C18:0) (EC 4.1.1.65), no gene assigned.
- Glycerol-3-phosphate + CDP-1,2-dioctadecanoylglycerol ⇌ CMP + Phosphatidylglycerophosphate dioctadecanoyl in the cytosol. Phosphatidylglycerol synthase (n-C18:0) (EC 2.7.8.5), encoded by CT_496 and pgsA_2 [CT_797].
- 1,2-dioctadecanoyl-sn-glycerol 3-phosphate + Phosphatidylglycerol dioctadecanoyl → H2O + cardiolipin tetraoctadecanoyl in the cytosol. cardiolipin hydrolase (periplasm, n-C18:0), no gene assigned.
- Glycerol + cardiolipin tetraoctadecanoyl → 2 Phosphatidylglycerol dioctadecanoyl in the cytosol. cardiolipin synthase (periplasmic, n-C18:0), no gene assigned.
- Glycerol-3-phosphate + Dodecanoyl-ACP → ACP + 1-dodecanoyl-sn-glycerol 3-phosphate in the cytosol. glycerol-3-phosphate acyltransferase (C12:0) (EC 2.3.1.15), encoded by plsB [CT_807] or plsX [CT_811].
- H+ + Dodecanoyl-ACP + 1-dodecanoyl-sn-glycerol 3-phosphate → ACP + 1,2-didodecanoyl-sn-glycerol 3-phosphate in the cytosol. 1-tetradecanoyl-sn-glycerol 3-phosphate O-acyltransferase (n-C12:0) (EC 2.3.1.51), encoded by plsC [CT_453].
- CTP + 1,2-didodecanoyl-sn-glycerol 3-phosphate ⇌ PPi + H+ + CDP-1,2-didodecanoylglycerol in the cytosol. CDP-diacylglycerol synthetase (n-C12:0) (EC 2.7.7.41), encoded by cdsA [CT_451].
- L-Serine + CDP-1,2-didodecanoylglycerol → CMP + 2 H+ + phosphatidylserine didodecanoyl in the cytosol. Phosphatidylserine syntase (n-C12:0) (EC 2.7.8.8), encoded by pssA [CT_826].
- Glycerol-3-phosphate + CDP-1,2-didodecanoylglycerol ⇌ CMP + Phosphatidylglycerophosphate didodecanoyl in the cytosol. Phosphatidylglycerol synthase (n-C12:0) (EC 2.7.8.5), encoded by CT_496 and pgsA_2 [CT_797].
- Glycerol-3-phosphate + Myristoyl-ACP → ACP + 1-tetradecanoyl-sn-glycerol 3-phosphate in the cytosol. glycerol-3-phosphate acyltransferase (C14:0) (EC 2.3.1.15), encoded by plsB [CT_807] or plsX [CT_811].
- H+ + Myristoyl-ACP + 1-tetradecanoyl-sn-glycerol 3-phosphate → ACP + 1,2-ditetradecanoyl-sn-glycerol 3-phosphate in the cytosol. 1-tetradecanoyl-sn-glycerol 3-phosphate O-acyltransferase (n-C14:0) (EC 2.3.1.51), encoded by plsC [CT_453].
- CTP + 1,2-ditetradecanoyl-sn-glycerol 3-phosphate ⇌ PPi + H+ + CDP-1,2-ditetradecanoylglycerol in the cytosol. CDP-diacylglycerol synthetase (n-C14:0) (EC 2.7.7.41), encoded by cdsA [CT_451].
- L-Serine + CDP-1,2-ditetradecanoylglycerol → CMP + 2 H+ + phosphatidylserine ditetradecanoyl in the cytosol. Phosphatidylserine syntase (n-C14:0) (EC 2.7.8.8), encoded by pssA [CT_826].
- Glycerol-3-phosphate + CDP-1,2-ditetradecanoylglycerol ⇌ CMP + Phosphatidylglycerophosphate ditetradecanoyl in the cytosol. Phosphatidylglycerol synthase (n-C14:0) (EC 2.7.8.5), encoded by CT_496 and pgsA_2 [CT_797].
- 2 H+ + Glycerol-3-phosphate + Octadecenoyl-ACP → ACP + 1-octadec-11-enoyl-sn-glycerol 3-phosphate in the cytosol. glycerol-3-phosphate acyltransferase (C18:1) (EC 2.3.1.15), encoded by plsB [CT_807] or plsX [CT_811].
- H+ + Octadecenoyl-ACP + 1-octadec-11-enoyl-sn-glycerol 3-phosphate → ACP + 1,2-dioctadec-11-enoyl-sn-glycerol 3-phosphate in the cytosol. 1-octadec-7-enoyl-sn-glycerol 3-phosphate O-acyltransferase (n-C18:1) (EC 2.3.1.51), encoded by plsC [CT_453].
- CTP + 1,2-dioctadec-11-enoyl-sn-glycerol 3-phosphate ⇌ PPi + H+ + CDP-1,2-dioctadec-11-enoylglycerol in the cytosol. CDP-diacylglycerol synthetase (n-C18:1) (EC 2.7.7.41), encoded by cdsA [CT_451].
- Glycerol-3-phosphate + CDP-1,2-dioctadec-11-enoylglycerol ⇌ CMP + Phosphatidylglycerophosphate dioctadec-11-enoyl in the cytosol. Phosphatidylglycerol synthase (n-C18:1) (EC 2.7.8.5), encoded by CT_496 and pgsA_2 [CT_797].
- L-Serine + CDP-1,2-dioctadec-11-enoylglycerol → CMP + 2 H+ + phosphatidylserine dioctadec-11-enoyl in the cytosol. Phosphatidylserine syntase (n-C18:1) (EC 2.7.8.8), encoded by pssA [CT_826].
- 2 H+ + Glycerol-3-phosphate + Tetradecenoyl-ACP → ACP + 1-tetradec-7-enoyl-sn-glycerol 3-phosphate in the cytosol. glycerol-3-phosphate acyltransferase (C14:1) (EC 2.3.1.15), encoded by plsB [CT_807] or plsX [CT_811].
- H+ + Tetradecenoyl-ACP + 1-tetradec-7-enoyl-sn-glycerol 3-phosphate → ACP + 1,2-ditetradec-7-enoyl-sn-glycerol 3-phosphate in the cytosol. 1-tetradec-7-enoyl-sn-glycerol 3-phosphate O-acyltransferase (n-C14:1) (EC 2.3.1.51), encoded by plsC [CT_453].
- CTP + 1,2-ditetradec-7-enoyl-sn-glycerol 3-phosphate ⇌ PPi + H+ + CDP-1,2-ditetradec-7-enoylglycerol in the cytosol. CDP-diacylglycerol synthetase (n-C14:1) (EC 2.7.7.41), encoded by cdsA [CT_451].
- Glycerol-3-phosphate + CDP-1,2-ditetradec-7-enoylglycerol ⇌ CMP + Phosphatidylglycerophosphate ditetradec-7-enoyl in the cytosol. Phosphatidylglycerol synthase (n-C14:1) (EC 2.7.8.5), encoded by CT_496 and pgsA_2 [CT_797].
- L-Serine + CDP-1,2-ditetradec-7-enoylglycerol → CMP + 2 H+ + phosphatidylserine ditetradec-7-enoyl in the cytosol. Phosphatidylserine syntase (n-C14:1) (EC 2.7.8.8), encoded by pssA [CT_826].
- 2 H+ + Glycerol-3-phosphate + Hexadecenoyl-ACP → ACP + 1-hexadec-9-enoyl-sn-glycerol 3-phosphate in the cytosol. glycerol-3-phosphate acyltransferase (C16:1) (EC 2.3.1.15), encoded by plsB [CT_807] or plsX [CT_811].
- H+ + Hexadecenoyl-ACP + 1-hexadec-9-enoyl-sn-glycerol 3-phosphate → ACP + 1,2-dihexadec-9-enoyl-sn-glycerol 3-phosphate in the cytosol. 1-hexadec-7-enoyl-sn-glycerol 3-phosphate O-acyltransferase (n-C16:1) (EC 2.3.1.51), encoded by plsC [CT_453].
- CTP + 1,2-dihexadec-9-enoyl-sn-glycerol 3-phosphate ⇌ PPi + H+ + CDP-1,2-dihexadec-9-enoylglycerol in the cytosol. CDP-diacylglycerol synthetase (n-C16:1) (EC 2.7.7.41), encoded by cdsA [CT_451].
- L-Serine + CDP-1,2-dihexadec-9-enoylglycerol → CMP + 2 H+ + phosphatidylserine dihexadec-9-enoyl in the cytosol. Phosphatidylserine syntase (n-C16:1) (EC 2.7.8.8), encoded by pssA [CT_826].
- Glycerol-3-phosphate + CDP-1,2-dihexadec-9-enoylglycerol ⇌ CMP + Phosphatidylglycerophosphate dihexadec-9-enoyl in the cytosol. Phosphatidylglycerol synthase (n-C16:1) (EC 2.7.8.5), encoded by CT_496 and pgsA_2 [CT_797].
- 2 H+ + Glycerol-3-phosphate + Palmitoyl-ACP → ACP + 1-hexadecanoyl-sn-glycerol 3-phosphate in the cytosol. glycerol-3-phosphate acyltransferase (C16:0) (EC 2.3.1.15), encoded by plsB [CT_807] or plsX [CT_811].
- H+ + Palmitoyl-ACP + 1-hexadecanoyl-sn-glycerol 3-phosphate → ACP + 1,2-dihexadecanoyl-sn-glycerol 3-phosphate in the cytosol. 1-hexadecanoyl-sn-glycerol 3-phosphate O-acyltransferase (n-C16:0) (EC 2.3.1.51), encoded by plsC [CT_453].
- CTP + 1,2-dihexadecanoyl-sn-glycerol 3-phosphate ⇌ PPi + H+ + CDP-1,2-dihexadecanoylglycerol in the cytosol. CDP-diacylglycerol synthetase (n-C16:0) (EC 2.7.7.41), encoded by cdsA [CT_451].
- Glycerol-3-phosphate + CDP-1,2-dihexadecanoylglycerol ⇌ CMP + Phosphatidylglycerophosphate dihexadecanoyl in the cytosol. Phosphatidylglycerol synthase (n-C16:0) (EC 2.7.8.5), encoded by CT_496 and pgsA_2 [CT_797].
- L-Serine + CDP-1,2-dihexadecanoylglycerol → CMP + 2 H+ + phosphatidylserine dihexadecanoyl in the cytosol. Phosphatidylserine syntase (n-C16:0) (EC 2.7.8.8), encoded by pssA [CT_826].
- FAD + H+ + Glycerol-3-phosphate → Glycerone-phosphate + FADH2 in the cytosol. sn-Glycerol-3-phosphate:(acceptor) 2-oxidoreductase (EC 1.1.5.3, 1.1.99.5), no gene assigned. KEGG R00848.